Xylan Metabolism in an organism or community that the file does not name
Subsystem of ST32133_grampos_2022gapclosed (jeremymchacon/comets_protocols), a genome-scale metabolic model of an organism or community that the file does not name. It holds 6 reactions and 3 genes.
The model file names no subsystems; reactions are grouped by the subsystem or pathway that their identifiers have in BiGG, VMH, KEGG or MetaCyc, so a group may be only a fragment of its pathway.

reaction | equation | compartment | EC | gene rule | PMID
GLCURS1: Alpha-glucuronidase, de-branching xylan | H2O + Xylan (4 backbone units, 1 glcur side chain) <-> D-Glucuronate + Xylotetraose | cytosol | - | - | -
XYLOS1: Exo-xylosidase | 3 H2O + Xylotetraose <-> 4 D-Xylose | cytosol | - | G_ST2676250239 or ST2676252980 | -
XYLOS2: Exo-xylosidase | 2 H2O + Xylotriose <-> 3 D-Xylose | cytosol | - | G_ST2676250239 or ST2676252980 | -
XYLOS3: Exo-xylosidase | H2O + Xylobiose <-> 2 D-Xylose | cytosol | - | G_ST2676250239 or ST2676252980 | -
XYL2e: Xylanase (endo-acting) (extracellular) | H2O + Xylan (12 backbone units, 3 glcur side chain) -> Xylan (4 backbone units, 1 glcur side chain) + Xylan (8 backbone units, 2 glcur side chain) | extracellular space | - | ST2676252985 | -
XYLe: Xylanase (endo-acting) (extracellular) | H2O + Xylan (8 backbone units, 2 glcur side chain) -> 2 Xylan (4 backbone units, 1 glcur side chain) | extracellular space | - | ST2676252985 | -